kbase_model (pg42876/Project_DraftModels), a genome-scale metabolic model of an organism or community that the file does not name: subsystems with one or two reactions
The model file names no subsystems; reactions are grouped by the subsystem or pathway that their identifiers have in BiGG, VMH, KEGG or MetaCyc, so a group may be only a fragment of its pathway.

Transport, Peroxisomal
- H2O [extracellular space] <=> H2O [cytosol]. H2Ot5, no gene assigned.

Oxidoreduction of electron transfer metabolites
- Ubiquinone-8 [cytosol] + 4.5 H+ [cytosol] + NADH [cytosol] => Ubiquinol-8 [cytosol] + NAD [cytosol] + 3.5 H+ [extracellular space]. NADH dehydrogenase (ubiquinone-8 & 3.5 protons) (EC 1.6.5.3), no gene assigned.

ATP biosynthesis
- ADP [cytosol] + 4 H+ [extracellular space] + Phosphate [cytosol] => H2O [cytosol] + ATP [cytosol] + 3 H+ [cytosol]. F(1)-ATPase (EC 3.6.3.14, 7.1.2.2), no gene assigned.

Nitrogen metabolism
- 2 H+ + Carbamate => CO2 + NH3 in the cytosol. carbamate hydro-lyase (EC 4.2.1.104, 3.5.1.110), no gene assigned.
- 3 Menaquinol 8 + Nitrite + 2 H+ => 3 Menaquinone 8 + NH3 + 2 H2O in the cytosol. nitrite Reductase (Menaquinole-8, periplasm), no gene assigned.

Arginine and proline metabolism
- L-Glutamate5-semialdehyde => H2O + H+ + 1-Pyrroline-5-carboxylate in the cytosol. L-glutamate 5-semialdehyde dehydratase (spontaneous), no gene assigned.

Lysine degradation
- 2-Oxo-6-aminocaproate => H2O + H+ + delta1-Piperideine-2-carboxylate in the cytosol. 6-Amino-2-oxohexanoate cyclation, no gene assigned.

Tyrosine metabolism
- H+ + Fumarate + Acetoacetate <=> H2O + Fumarylacetoacetate in the cytosol. 4-fumarylacetoacetate fumarylhydrolase (EC 3.7.1.2), encoded by A994_RS02100.

Valine, leucine and isoleucine biosynthesis
- H+ + 2-isopropyl-3-oxosuccinate => CO2 + 4MOP in the cytosol. 2-Oxo-4-methyl-3-carboxypentanoate decarboxylation, no gene assigned.

Tryptophan metabolism
- 2-Amino-3-carboxymuconate semialdehyde => H2O + Quinolinate in the cytosol. rxn02989, no gene assigned.

L-lysine degradation VII
- H2O2 + 2-Oxo-6-aminocaproate => H2O + CO2 + 5-Aminopentanoate in the cytosol. RXN-8243, no gene assigned.

iron reduction and absorption
- H+ + NAD + 2 Fe2+ <=> 2 fe3 + NADH in the cytosol. Fe2+:NAD+ oxidoreductase (EC 1.16.1.7), no gene assigned.

Transport, Outer Membrane Porin
- Niacin [extracellular space] <=> Niacin [cytosol]. Nicotinate transport (Plasma membrane), no gene assigned.
- GTP [extracellular space] => GTP [cytosol]. GTP transport via diffusion (extracellular to periplasm), no gene assigned.

Vitamin B6 metabolism
- Pyridoxal + ATP => Pyridoxal phosphate + H+ + ADP in the cytosol. ATP:pyridoxal 5'-phosphotransferase (EC 2.7.1.35), no gene assigned.

Nicotinate and nicotinamide metabolism
- H2O + Nicotinamide ribonucleotide => NH3 + Nicotinate ribonucleotide in the cytosol. Nicotinamide-D-ribonucleotide amidohydrolase (EC 3.5.1.42), no gene assigned.
- NADP + H2O => Phosphate + NAD in the cytosol. NADP+ 2'-phosphohydrolase (EC 3.1.3.-, 3.1.3.2), no gene assigned.

Fatty Acid Degradation
- 2 Acetyl-CoA => CoA + Acetoacetyl-CoA in the cytosol. Acetyl-CoA:acetyl-CoA C-acetyltransferase (EC 2.3.1.9), no gene assigned.

glycine betaine biosynthesis IV (from glycine)
- Dimethylglycine + H+ + S-Adenosyl-homocysteine => Sarcosine + S-Adenosyl-L-methionine in the cytosol. S-adenosyl-L-methionine:sarcosine N-methyltransferase (EC 2.1.1.156, 2.1.1.162, 2.1.1.157, 2.1.1.-), no gene assigned.

Synthesis and degradation of ketone bodies
- Acetyl-CoA + H2O + Acetoacetyl-CoA => H+ + CoA + HMG-CoA in the cytosol. acetyl-CoA:acetoacetyl-CoA C-acetyltransferase (thioester-hydrolysing, carboxymethyl-forming) (EC 4.1.3.5, 2.3.3.10), no gene assigned.

trehalose biosynthesis I
- Trehalose 6-phosphate + UDP => D-glucose-6-phosphate + UDP-glucose in the cytosol. UDPglucose:D-glucose-6-phosphate 1-alpha-D-glucosyltransferase (EC 2.4.1.15), no gene assigned.

Thiamine metabolism
- ATP + Thiamin => AMP + TPP + H+ in the cytosol. ATP:thiamine diphosphotransferase (EC 2.7.6.2), no gene assigned.

Alanine, aspartate and glutamate metabolism
- 2 L-Glutamate + NADP => H+ + 2-Oxoglutarate + NADPH + L-Glutamine in the cytosol. L-Glutamate:NADP+ oxidoreductase (transaminating) (EC 1.4.1.13), no gene assigned.

Fatty acid biosynthesis
- NADP + Myristoyl-ACP => NADPH + (2E)-Tetradecenoyl-[acp] + 2 H+ in the cytosol. Tetradecanoyl-[acyl-carrier protein]:malonyl-CoA C-acyltransferase(decarboxylating, oxoacyl- and enoyl-reducing and thioester-hydrolysing) (EC 1.3.1.10, 2.3.1.85), no gene assigned.
- H2O + (2E)-Tetradecenoyl-[acp] => HMA in the cytosol. (3R)-3-Hydroxypalmitoyl-[acyl-carrier-protein] hydro-lyase (EC 4.2.1.59, 2.3.1.86, 4.2.1.61, 2.3.1.85), no gene assigned.

Riboflavin metabolism
- ATP + Riboflavin => H+ + FMN + ADP in the cytosol. ATP:riboflavin 5'-phosphotransferase (EC 2.7.1.26), no gene assigned.
- 2 H+ + FMN + AMP => FAD + H2O in the cytosol. FAD nucleotidohydrolase (EC 3.6.1.9, 3.6.1.18), no gene assigned.

Transport, Outer Membrane
- ddca [extracellular space] => ddca [cytosol]. Fatty acid (dodecanoate) transport via facilitated irreversible diffusion (extracellular to periplasm), no gene assigned.

superpathway of chorismate metabolism
- Farnesylfarnesylgeraniol + 1-4-Dihydroxy-2-naphthoate => PPi + CO2 + 2-Demethylmenaquinol 8 in the cytosol. 1,4-dihydroxy-2-naphthoate octaprenyltransferase (EC 2.5.1.74), no gene assigned.
- S-Adenosyl-L-methionine + 2-Demethylmenaquinol 8 => Menaquinol 8 + S-Adenosyl-homocysteine + H+ in the cytosol. S-adenosylmethione:2-demthylmenaquinole methyltransferase (menaquinone 8) (EC 2.1.1.163), no gene assigned.

Cell Envelope Biosynthesis
- ATP + Myristic acid + ACP => Myristoyl-ACP + PPi + AMP + H+ in the cytosol. myristate-[acyl-carrier-protein] ligase (EC 6.2.1.20), no gene assigned.
- ACP + ATP + ddca => H+ + Dodecanoyl-ACP + AMP + PPi in the cytosol. laurate-[acyl-carrier-protein] ligase (EC 6.2.1.20), no gene assigned.

Lipid A-core biosynthesis (E. coli K-12)
- kdo2-lipid a + 3 H+ + ADP-L-glycero-D-manno-heptose => ADP + heptosyl-kdo2-lipidA in the cytosol. heptosyltransferase I (LPS core synthesis) (EC 2.4.-.-), no gene assigned.
- heptosyl-kdo2-lipidA + ADP-L-glycero-D-manno-heptose => heptosyl-heptosyl-kdo2-lipidA + ADP in the cytosol. heptosyltransferase II (LPS core synthesis) (EC 2.-.-.-), no gene assigned.

Alternate Carbon Metabolism
- N-Acetyl-D-glucosamine1-phosphate + 2 H+ + UMP => UDP-N-acetylglucosamine + H2O in the cytosol. UDP-N-acetyl-D-glucosamine pyrophosphohydrolase (periplasm) (EC 3.6.1.45), no gene assigned.

Oxidative Phosphorylation
- 2.8 H+ [extracellular space] + 2-Demethylmenaquinol 8 [cytosol] + NAD [cytosol] => 2-Demethylmenaquinone 8 [cytosol] + NADH [cytosol] + 3.8 H+ [cytosol]. NADH dehydrogenase (demethylmenaquinone-8 & 2.8 protons) (EC 1.6.5.3), no gene assigned.

Cysteine and methionine metabolism
- S-Adenosyl-homocysteine + H2O => Homocysteine + Adenosine in the cytosol. S-Adenosyl-L-homocysteine hydrolase (EC 3.3.1.1), no gene assigned.

Cysteine Metabolism
- Adenosine 3-5-bisphosphate + H2O => AMP + Phosphate in the cytosol. Adenosine 3',5'-bisphosphate 3'-phosphohydrolase (EC 3.1.3.7), no gene assigned.

Pantothenate and CoA biosynthesis
- apo-ACP + CoA => Adenosine 3-5-bisphosphate + ACP in the cytosol. CoA:apo-[acyl-carrier-protein] pantetheinephosphotransferase (EC 2.7.8.7, 2.7.8.-), no gene assigned.

Carbon fixation in photosynthetic organisms
- D-fructose-6-phosphate + Glyceraldehyde3-phosphate => D-Erythrose4-phosphate + D-Xylulose5-phosphate in the cytosol. D-Fructose 6-phosphate:D-glyceraldehyde-3-phosphate glycolaldehyde transferase (EC 2.2.1.1), no gene assigned.

Glutathione metabolism
- Oxidized glutathione + NADPH + H+ => NADP + 2 GSH in the cytosol. glutathione:NADP+ oxidoreductase (EC 1.8.1.7, 1.6.4.2), no gene assigned.

Nucleotide Metabolism
- AMP + Triphosphate => ADP + PPi in the cytosol. adenylate kinase (Inorganic triphosphate), no gene assigned.

glycerol degradation I
- Glycerol [extracellular space] => Glycerol [cytosol]. glycerol transport in/out via diffusion reversible, no gene assigned.

Cofactor and Prosthetic Group Biosynthesis
- Succinylbenzoyl-CoA => 1-4-Dihydroxy-2-naphthoate + CoA in the cytosol. O-Succinylbenzoyl-CoA 1,4-dihydroxy-2-naphthoate-lyase (EC 4.1.3.36), no gene assigned.